One subsystem of SRR9220374.asm1 (Gibbons-Lab/2021_microbiome_course_data), a genome-scale metabolic model of an organism or community that the file does not name: 67 reactions and 77 genes.
The model file names no subsystems; reactions are grouped by the subsystem or pathway that their identifiers have in BiGG, VMH, KEGG or MetaCyc, so a group may be only a fragment of its pathway.

1. 4 aminobutyrate reversible transport in via proton symport
   4-Aminobutanoate [extracellular space] + H+ [extracellular space] -> 4-Aminobutanoate [cytosol] + H+ [cytosol]
   Genes: k141_16_31

2. Acetaldehyde reversible transport
   Acetaldehyde [extracellular space] <-> Acetaldehyde [cytosol]
   Genes: none (spontaneous)

3. N-acetyl-D-mannosamine transport via PTS
   N-Acetyl-D-mannosamine [extracellular space] + Phosphoenolpyruvate [cytosol] -> N-Acetyl-D-mannosamine 6-phosphate [cytosol] + Pyruvate [cytosol]
   Genes: k141_54_47 or k141_74_34

4. Acetate transporter
   Acetate [extracellular space] -> Acetate [cytosol]
   Genes: k141_84_42

5. 2 oxoglutarate reversible transport via symport
   2-Oxoglutarate [extracellular space] + H+ [extracellular space] -> 2-Oxoglutarate [cytosol] + H+ [cytosol]
   Genes: k141_40_172 or k141_47_74 or k141_54_194

6. L alanine reversible transport via proton symport
   L-Alanine [extracellular space] + H+ [extracellular space] -> L-Alanine [cytosol] + H+ [cytosol]
   Genes: k141_42_77 or k141_66_50 or k141_84_39

7. Alanine-Sodium symporter
   L-Alanine [extracellular space] + Sodium [extracellular space] -> L-Alanine [cytosol] + Sodium [cytosol]
   Genes: k141_66_50 or k141_80_15 or k141_84_39

8. L arganine reversible transport via proton symport
   L-Arginine [extracellular space] + H+ [extracellular space] -> L-Arginine [cytosol] + H+ [cytosol]
   Genes: k141_42_77 or k141_70_66 or k141_80_15

9. ARGtiDF
   L-Arginine [extracellular space] <-> L-Arginine [cytosol]
   Genes: k141_80_15

10. Benzoate transport (diffusion)
   Benzoate [extracellular space] <-> Benzoate [cytosol]
   Genes: none (spontaneous)

11. Choline transport via proton symport
   Choline [extracellular space] + H+ [extracellular space] -> Choline [cytosol] + H+ [cytosol]
   Genes: k141_74_50 or k141_80_170 or k141_84_72

12. CO2 transporter via diffusion
   CO2 [extracellular space] <-> CO2 [cytosol]
   Genes: k141_40_68 (can also be spontaneous)

13. L cysteine reversible transport via proton symport
   L-Cysteine [extracellular space] + H+ [extracellular space] -> L-Cysteine [cytosol] + H+ [cytosol]
   Genes: k141_70_232

14. Cytidine transport in via sodium symport
   Cytidine [extracellular space] + Sodium [extracellular space] -> Cytidine [cytosol] + Sodium [cytosol]
   Genes: k141_42_70 or k141_54_30

15. Deoxyadenosine transport in via proton symport
   Deoxyadenosine [extracellular space] + H+ [extracellular space] -> Deoxyadenosine [cytosol] + H+ [cytosol]
   Genes: k141_42_70 or k141_54_30

16. Deoxycytidine transport in via proton symport
   Deoxycytidine [extracellular space] + H+ [extracellular space] -> Deoxycytidine [cytosol] + H+ [cytosol]
   Genes: k141_42_70 or k141_54_30

17. Deoxyguanosine transport in via proton symport
   Deoxyguanosine [extracellular space] + H+ [extracellular space] -> Deoxyguanosine [cytosol] + H+ [cytosol]
   Genes: k141_54_30

18. Deoxyinosine transport in via proton symport
   Deoxyinosine [extracellular space] + H+ [extracellular space] -> Deoxyinosine [cytosol] + H+ [cytosol]
   Genes: k141_54_30

19. Deoxyribose transport via ABC system
   ATP [cytosol] + Deoxyribose [extracellular space] + H2O [cytosol] -> ADP [cytosol] + Deoxyribose [cytosol] + H+ [cytosol] + Phosphate [cytosol]
   Genes: k141_33_8 or (k141_33_5 and k141_33_6 and k141_33_7 and k141_33_8)

20. Deoxyuridine transport in via proton symport
   Deoxyuridine [extracellular space] + H+ [extracellular space] -> Deoxyuridine [cytosol] + H+ [cytosol]
   Genes: k141_42_70 or k141_54_30

21. D lactate transport via proton symport
   H+ [extracellular space] + D-Lactate [extracellular space] -> H+ [cytosol] + D-Lactate [cytosol]
   Genes: k141_94_35

22. Ethanolamine transport via diffusion  extracellular
   Ethanolamine [extracellular space] <-> Ethanolamine [cytosol]
   Genes: k141_54_71

23. Iron  II  transport
   Fe2+ [extracellular space] -> Fe2+ [cytosol]
   Genes: k141_12_56 or k141_17_117 or k141_17_12 or k141_79_48

24. Transport of N-Formimidoyl-L-Glutamate
   N-Formimidoyl-L-glutamate [cytosol] <-> N-Formimidoyl-L-glutamate [extracellular space]

25. Formate transport via diffusion
   Formate [cytosol] -> Formate [extracellular space]
   Genes: k141_40_35

26. Fructose transport via PEP:Pyr PTS (f6p generating)
   D-Fructose [extracellular space] + Phosphoenolpyruvate [cytosol] -> D-Fructose 6-phosphate [cytosol] + Pyruvate [cytosol]
   Genes: k141_42_67 or k141_74_40 or (k141_12_20 and k141_12_21) or (k141_42_67 and k141_47_138) or (k141_47_136 and k141_70_315) or (k141_47_135 and k141_55_130 and k141_70_315) or (k141_47_136 and k141_55_131 and k141_70_315) or (k141_47_136 and k141_55_131 and k141_70_313 and k141_70_315)

27. Fumarate transport via proton symport (2 H)
   Fumarate [extracellular space] + 2 H+ [extracellular space] -> Fumarate [cytosol] + 2 H+ [cytosol]
   Genes: k141_13_12

28. D-glucose transport in via proton symport
   D-Glucose [extracellular space] + H+ [extracellular space] -> D-Glucose [cytosol] + H+ [cytosol]
   Genes: k141_16_167 or k141_33_72

29. L glutamine reversible transport via proton symport
   L-Glutamine [extracellular space] + H+ [extracellular space] -> L-Glutamine [cytosol] + H+ [cytosol]
   Genes: k141_42_77

30. Glyceraldehyde facilitated diffusion
   D-Glyceraldehyde [extracellular space] <-> D-Glyceraldehyde [cytosol]
   Genes: k141_12_44 or k141_40_68

31. Glycolate transport via proton symport, reversible
   Glycolate [extracellular space] + H+ [extracellular space] -> Glycolate [cytosol] + H+ [cytosol]
   Genes: k141_36_65 or k141_94_35

32. Glycerol transport via channel
   Glycerol [cytosol] <-> Glycerol [extracellular space]
   Genes: k141_12_44 or k141_40_68

33. Glycine reversible transport via proton symport
   Glycine [extracellular space] + H+ [extracellular space] -> Glycine [cytosol] + H+ [cytosol]
   Genes: k141_42_77 or k141_66_50 or k141_79_29 or k141_84_39

34. Glycine transport via sodium symport
   Glycine [extracellular space] + Sodium [extracellular space] -> Glycine [cytosol] + Sodium [cytosol]
   Genes: k141_84_39

35. Guanine transport
   Guanine [extracellular space] <-> Guanine [cytosol]
   Genes: k141_80_31

36. Guanine reversible transport via proton symport
   Guanine [extracellular space] + H+ [extracellular space] -> Guanine [cytosol] + H+ [cytosol]
   Genes: k141_33_42

37. H2O transport via diffusion
   H2O [extracellular space] <-> H2O [cytosol]
   Genes: k141_12_44 or k141_33_72 or k141_40_68 (can also be spontaneous)

38. Hypoxanthine reversible transport via proton symport
   H+ [extracellular space] + Hypoxanthine [extracellular space] -> H+ [cytosol] + Hypoxanthine [cytosol]
   Genes: k141_33_42

39. L lysine reversible transport via proton symport
   H+ [extracellular space] + L-Lysine [extracellular space] -> H+ [cytosol] + L-Lysine [cytosol]
   Genes: k141_42_77

40. LYStiDF
   L-Lysine [extracellular space] <-> L-Lysine [cytosol]
   Genes: k141_42_77 or k141_80_15

41. L lactate reversible transport via proton symport
   H+ [extracellular space] + L-Lactate [extracellular space] -> H+ [cytosol] + L-Lactate [cytosol]
   Genes: k141_36_65 or k141_70_25 or k141_94_35

42. Maltotetraose transport via ABC system, EC 3.6.3
   ATP [cytosol] + H2O [cytosol] + Maltotetraose [extracellular space] -> ADP [cytosol] + H+ [cytosol] + Maltotetraose [cytosol] + Phosphate [cytosol]
   Genes: k141_55_115 and k141_55_116 and k141_55_117

43. Maltose transport in via proton symport
   H+ [extracellular space] + Maltose [extracellular space] -> H+ [cytosol] + Maltose [cytosol]
   Genes: k141_84_77

44. Malate transport via proton symport (2 H)
   2 H+ [extracellular space] + L-Malate [extracellular space] -> 2 H+ [cytosol] + L-Malate [cytosol]
   Genes: k141_13_12

45. D mannose transport in via proton symport
   H+ [extracellular space] + D-Mannose [extracellular space] -> H+ [cytosol] + D-Mannose [cytosol]
   Genes: k141_78_126 or k141_84_77

46. Sodium transport (uniport)
   Sodium [extracellular space] -> Sodium [cytosol]
   Genes: k141_33_72 or k141_55_71

47. Sodium proton antiporter  HNA is 11
   H+ [extracellular space] + Sodium [cytosol] -> H+ [cytosol] + Sodium [extracellular space]
   Genes: k141_48_79 or k141_55_71 or k141_68_13 or k141_80_26 or k141_84_51

48. Ammonia reversible transport
   Ammonium [extracellular space] <-> Ammonium [cytosol]
   Genes: k141_12_44 or k141_80_52

49. Nmntp
   H+ [extracellular space] + NMN [extracellular space] -> H+ [cytosol] + NMN [cytosol]
   Genes: k141_40_191

50. Heme transport
   Protoheme [extracellular space] <-> Protoheme [cytosol]

51. Phosphate reversible transport via symport
   H+ [extracellular space] + Phosphate [extracellular space] -> H+ [cytosol] + Phosphate [cytosol]
   Genes: k141_16_133 or k141_94_55

52. Pantothenate reversible transport via proton symport
   H+ [extracellular space] + (R)-Pantothenate [extracellular space] -> H+ [cytosol] + (R)-Pantothenate [cytosol]
   Genes: k141_55_67

53. L proline reversible transport via proton symport
   H+ [extracellular space] + L-Proline [extracellular space] -> H+ [cytosol] + L-Proline [cytosol]
   Genes: k141_12_92 or k141_13_7 or k141_47_254 or k141_51_119 or k141_55_17 or k141_80_101

54. Na+/Proline-L symporter
   Sodium [extracellular space] + L-Proline [extracellular space] -> Sodium [cytosol] + L-Proline [cytosol]
   Genes: k141_51_119

55. Pyruvate transport in via proton symport
   H+ [extracellular space] + Pyruvate [extracellular space] -> H+ [cytosol] + Pyruvate [cytosol]
   Genes: k141_12_92

56. Spermidine transport in via proton antiport
   H+ [extracellular space] + Spermidine [cytosol] -> H+ [cytosol] + Spermidine [extracellular space]
   Genes: k141_51_541

57. Succinate transport via proton symport
   H+ [extracellular space] + Succinate [extracellular space] -> H+ [cytosol] + Succinate [cytosol]
   Genes: k141_13_12 or k141_29_19 or k141_40_172

58. Thymidine transport in via sodium symport
   Sodium [extracellular space] + Thymidine [extracellular space] -> Sodium [cytosol] + Thymidine [cytosol]
   Genes: k141_42_70 or k141_54_30

59. Thymine reversible transport via facilated diffusion
   Thymine [extracellular space] <-> Thymine [cytosol]
   Genes: k141_80_31

60. Uracil transport via facilated diffusion
   Uracil [extracellular space] <-> Uracil [cytosol]
   Genes: k141_54_106 or k141_80_31

61. Urea transport via facilitate diffusion
   Urea [extracellular space] <-> Urea [cytosol]
   Genes: k141_12_44 or k141_33_72 or k141_40_68

62. Uridine transport in via proton symport
   H+ [extracellular space] + Uridine [extracellular space] -> H+ [cytosol] + Uridine [cytosol]
   Genes: k141_42_70 or k141_54_30

63. D xylose reversible transport
   D-Xylose [extracellular space] <-> D-Xylose [cytosol]
   Genes: k141_36_125 or (k141_47_143 and k141_70_313 and k141_70_315)

64. Major Facilitator(MFS) TCDB:2.A.1.44.1
   L-Homoserine [extracellular space] <-> L-Homoserine [cytosol]

65. Ornithine transport via diffusion
   Ornithine [extracellular space] <-> Ornithine [cytosol]
   Genes: k141_80_15

66. Putrescine/ornithine antiporter
   Ornithine [cytosol] + Putrescine [extracellular space] <-> Ornithine [extracellular space] + Putrescine [cytosol]
   Genes: k141_29_22

67. Orntithine reversible transport in via proton symport
   H+ [extracellular space] + Ornithine [extracellular space] -> H+ [cytosol] + Ornithine [cytosol]
   Genes: k141_42_77

Genes: k141_16_31, k141_54_47, k141_74_34, k141_84_42, k141_40_172, k141_47_74, k141_54_194, k141_42_77, k141_66_50, k141_84_39, k141_80_15, k141_70_66, k141_74_50, k141_80_170, k141_84_72, k141_40_68, k141_70_232, k141_42_70, k141_54_30, k141_33_8, k141_33_5, k141_33_6, k141_33_7, k141_94_35, k141_54_71, k141_12_56, k141_17_117, k141_17_12, k141_79_48, k141_40_35, k141_42_67, k141_74_40, k141_12_20, k141_12_21, k141_47_138, k141_47_136, k141_70_315, k141_47_135, k141_55_130, k141_55_131, k141_70_313, k141_13_12, k141_16_167, k141_33_72, k141_12_44, k141_36_65, k141_79_29, k141_80_31, k141_33_42, k141_70_25, k141_55_115, k141_55_116, k141_55_117, k141_84_77, k141_78_126, k141_55_71, k141_48_79, k141_68_13, k141_80_26, k141_84_51, k141_80_52, k141_40_191, k141_16_133, k141_94_55, k141_55_67, k141_12_92, k141_13_7, k141_47_254, k141_51_119, k141_55_17, k141_80_101, k141_29_22, k141_51_541, k141_29_19, k141_54_106, k141_36_125, k141_47_143

Subsystem: Transport, extracellular